Aromatic Compound degradation in an organism or community that the file does not name
Subsystem of ML_bin_5_pep (JianfengLiu1/Biohydrogen_GEMs_iMeta), a genome-scale metabolic model of an organism or community that the file does not name. It holds 3 reactions.
The model file names no subsystems; reactions are grouped by the subsystem or pathway that their identifiers have in BiGG, VMH, KEGG or MetaCyc, so a group may be only a fragment of its pathway.

1. Benzoylsuccinyl-CoA thiolase (BSCT)
   CoA + 4 H+ + O-Succinylbenzoyl-CoA <-> Benzoyl-CoA + Succinyl-CoA  (cytosol)

2. Benzaldehyde dehydrogenase (BZDH), EC 1.2.1.28, 1.2.1.29
   Benzaldehyde + H2O + NAD+ -> Benzoate + 2 H+ + NADH  (cytosol)

3. Benzoate CoA ligase (BCOALIG), EC 6.2.1.25
   ATP + Benzoate + CoA + 4 H+ -> AMP + Benzoyl-CoA + Diphosphate  (cytosol)